One subsystem of AGORA 1.03 Streptococcus gordonii str. Challis substr. CH1, a genome-scale metabolic model of Streptococcus gordonii str. Challis substr. CH1: 6 reactions and 7 genes.

- 2 proton + Hydroxymethylglutaryl-CoA + 2 Nicotinamide adenine dinucleotide - reduced => Coenzyme A + (R)-mevalonate + 2 Nicotinamide adenine dinucleotide in the cytosol. Hydroxymethylglutaryl CoA reductase (ir), encoded by g.1638.peg.1759.
- ATP + (R)-mevalonate => (R)-5-phosphonatomevalonate(3-) + ADP + proton in the cytosol. Mevalonate Kinase (ATP) Cytosol, encoded by g.1638.peg.1588 or g.1638.peg.585.
- (R)-5-phosphonatomevalonate(3-) + ATP => (R)-5-Diphosphomevalonate + ADP in the cytosol. Phosphomevalonate Kinase, Cytosol, encoded by g.1638.peg.1054.
- (R)-5-Diphosphomevalonate + ATP => ADP + carbon dioxide + Isopentenyl diphosphate + hydrogenphosphate in the cytosol. Diphosphomevalonate Decarboxylase, Cytosol, encoded by g.1638.peg.1180.
- Isopentenyl diphosphate <=> Dimethylallyl diphosphate in the cytosol. Isopentenyl-Diphosphate D-Isomerase (EC 5.3.3.2), encoded by g.1638.peg.1900.
- Coenzyme A + proton + Hydroxymethylglutaryl-CoA <=> Acetoacetyl-CoA + Acetyl-CoA + Water in the cytosol. Hydroxymethylglutaryl CoA synthase (EC 2.3.3.10), encoded by g.1638.peg.1286.

Genes: g.1638.peg.1180, g.1638.peg.1759, g.1638.peg.1286, g.1638.peg.1900, g.1638.peg.1588, g.1638.peg.585, g.1638.peg.1054

Subsystem: Squalene and cholesterol synthesis